Path2Models BMID000000142428: Fructose and mannose metabolism
Organism: Acinetobacter baumannii (strain TCDC-AB0715)
11 reactions and 8 genes.
The model assigns no subsystems; reactions are grouped by the KEGG pathway of their KEGG reaction, so a group may be only a fragment of its pathway. Arrows are two-way because the pipeline did not curate directions.

reaction | equation | compartment | EC | gene rule | PMID
MNXR2184_i: D-fructose-1,6-bisphosphate D-glyceraldehyde-3-phosphate-lyase (glycerone-phosphate-forming) | D-fructofuranose 1,6-bisphosphate(4-) <-> D-glyceraldehyde 3-phosphate + glycerone phosphate | intracellular | 4.1.2.13 | ABTW07_1809 | -
MNXR5115_i: D-glyceraldehyde-3-phosphate aldose-ketose-isomerase | glycerone phosphate <-> D-glyceraldehyde 3-phosphate | intracellular | 5.3.1.1 | ABTW07_0376 | -
MNXR2185_i: D-Fructose 1-phosphate D-glyceraldehyde-3-phosphate-lyase | D-glyceraldehyde + glycerone phosphate <-> D-fructofuranose 1-phosphate(2-) | intracellular | 4.1.2.13 | ABTW07_1809 | -
MNXR59461_i: Protein-N(pai)-phosphohistidine:sugar N(pai)-phosphotransferase | 2 H(+) + Protein histidine + D-fructofuranose 1-phosphate(2-) <-> beta-D-fructofuranose + Protein N(pi)-phospho-L-histidine | intracellular | 2.7.1.69 | ABTW07_2272 | -
MNXR20480_i: ATP:D-fructose 1-phosphotransferase | H(+) + ADP + D-fructofuranose 1-phosphate(2-) <-> beta-D-fructofuranose + ATP | intracellular | 2.7.1.3 | ABTW07_2272 | -
MNXR2301_i: ATP:D-fructose-1-phosphate 6-phosphotransferase | H(+) + D-fructofuranose 1,6-bisphosphate(4-) + ADP <-> ATP + D-fructofuranose 1-phosphate(2-) | intracellular | 2.7.1.56 | ABTW07_2271 | -
MNXR2194_i: L-Fuculose-1-phosphate lactaldehyde-lyase | (S)-lactaldehyde + glycerone phosphate <-> L-fuculose 1-phosphate(2-) | intracellular | 4.1.2.17 | ABTW07_0222 | -
MNXR39683_i: D-Fructose-1,6-bisphosphate 1-phosphohydrolase | H2O + D-fructofuranose 1,6-bisphosphate(4-) <-> beta-D-fructofuranose 6-phosphate(2-) + phosphate | intracellular | 3.1.3.11 | ABTW07_3011 | -
MNXR39694_i: ATP:D-fructose-6-phosphate 1-phosphotransferase | H(+) + D-fructofuranose 1,6-bisphosphate(4-) + ADP <-> ATP + beta-D-fructofuranose 6-phosphate(2-) | intracellular | 2.7.1.11 | ABTW07_3011 | -
MNXR39690_i: diphosphate:D-fructose-6-phosphate 1-phosphotransferase | H(+) + D-fructofuranose 1,6-bisphosphate(4-) + phosphate <-> diphosphate(3-) + beta-D-fructofuranose 6-phosphate(2-) | intracellular | 2.7.1.90 | ABTW07_3011 | -
MNXR4351_i: D-mannose 6-phosphate 1,6-phosphomutase | alpha-D-mannose 1-phosphate(2-) <-> D-mannopyranose 6-phosphate(2-) | intracellular | 5.4.2.8 | ABTW07_0100 or ABTW07_0867 | -